One subsystem of AGORA2 Klebsiella pneumoniae subsp pneumoniae ST258 490, a genome-scale metabolic model of Klebsiella pneumoniae subsp pneumoniae ST258 490, version 2.01: 4 reactions and 2 genes.
Reactions are grouped by the subsystem they have in other AGORA2 strains.

1. Coniferyl aldehyde:NADP oxidoreductase
   Coniferaldehyde + H2O + NADP+ <-> Ferulate + 2 H+ + NADPH  (cytoplasm)
   Genes: WP_002910404.1 or B333_RS0114780

2. Coniferyl aldehyde:NAD oxidoreductase
   Coniferaldehyde + H2O + NAD+ <-> Ferulate + 2 H+ + NADH  (cytoplasm)
   Genes: B333_RS0114780 or WP_002910404.1

3. sinapoyl aldehyde:NADP oxidoreductase
   H2O + NADP+ + Sinapaldehyde <-> 2 H+ + NADPH + Sinapate  (cytoplasm)
   Genes: WP_002910404.1 or B333_RS0114780

4. sinapoyl aldehyde:NAD oxidoreductase
   H2O + NAD+ + Sinapaldehyde <-> 2 H+ + NADH + Sinapate  (cytoplasm)
   Genes: B333_RS0114780 or WP_002910404.1

Genes: WP_002910404.1, B333_RS0114780

Subsystem: Phenylpropanoid biosynthesis